One subsystem of AGORA2 Streptococcus pneumoniae GA47976, a genome-scale metabolic model of Streptococcus pneumoniae GA47976, version 2.01: 3 reactions.

1. beta-glucuronidase, hyaluronan degradation, EC 3.2.1.31
   Water + hyaluronan -> D-glucuronate + hyaluronan degradation product 1  (extracellular space)

2. beta-N-acetylhexosaminidase, hyaluronan degradation, EC 3.2.1.52
   Water + hyaluronan degradation product 1 -> N-acetyl-D-glucosamine + hyaluronan biosynthesis, precursor 1  (extracellular space)

3. beta-glucuronidase, hyaluronan degradation, EC 3.2.1.31
   2 Water + hyaluronan biosynthesis, precursor 1 -> N-acetyl-D-glucosamine + D-glucuronate  (extracellular space)

Subsystem: Hyaluronan metabolism